Path2Models BMID000000140956: Valine, leucine and isoleucine degradation
Organism: Pseudomonas mendocina (strain NK-01)
27 reactions and 41 genes.
The model assigns no subsystems; reactions are grouped by the KEGG pathway of their KEGG reaction, so a group may be only a fragment of its pathway. Arrows are two-way because the pipeline did not curate directions.

1. succinyl-CoA:acetoacetate CoA-transferase (MNXR3946_i), EC 2.8.3.5
   acetoacetate + succinyl-CoA(5-) <-> acetoacetyl-CoA(4-) + succinate(2-)  (intracellular)
   Genes: MDS_1191 or MDS_1192
   KEGG R00410

2. Acetyl-CoA:acetyl-CoA C-acetyltransferase (MNXR341_i), EC 2.3.1.16, 2.3.1.9
   CoA + acetoacetyl-CoA(4-) <-> 2 acetyl-CoA(4-)  (intracellular)
   Genes: MDS_0849 or MDS_1190 or MDS_2115 or MDS_2683 or MDS_3526 or MDS_3963 or MDS_4125
   KEGG R00238

3. (S)-3-hydroxy-3-methylglutaryl-CoA acetoacetate-lyase (acetyl-CoA-forming) (MNXR2984_i), EC 4.1.3.4
   acetoacetate + acetyl-CoA(4-) <-> (3S)-3-hydroxy-3-methylglutaryl-CoA(5-)  (intracellular)
   Genes: MDS_2692 or MDS_3401 or MetaCyc_GIWS_2725_MONOMER or MetaCyc_GIWS_3452_MONOMER
   KEGG R01360

4. (S)-3-Hydroxy-3-methylglutaryl-CoA hydro-lyase (trans-3-methylglutaconyl-CoA-forming) (MNXR31881_i), EC 4.2.1.18
   H2O + 3-methylglutaconyl-CoA <-> (3S)-3-hydroxy-3-methylglutaryl-CoA(5-)  (intracellular)
   Genes: MDS_2690
   KEGG R02085

5. 3-Methylcrotonoyl-CoA:carbon-dioxide ligase (ADP-forming) (MNXR35990_i), EC 6.4.1.4
   H(+) + ADP + phosphate + 3-methylglutaconyl-CoA <-> ATP + 3-methylbut-2-enoyl-CoA + bicarbonate  (intracellular)
   Genes: MDS_2689 or MDS_2691
   KEGG R04138

6. 3-Hydroxyisopentyl-CoA hydro-lyase (MNXR5605_i), EC 4.2.1.17
   H2O + 3-methylbut-2-enoyl-CoA <-> 3-hydroxyisovaleryl-CoA  (intracellular)
   Genes: MDS_1633 or MDS_2116 or MDS_2222 or MDS_2614 or MDS_2861
   KEGG R04137

7. 3-methylbutanoyl-CoA:(acceptor) 2,3-oxidoreductase (MNXR54968_i), EC 1.3.8.4, 1.3.8.7, 1.3.99.10, 1.3.99.3
   H(+) + isovaleryl-CoA + FAD <-> H(+) + FADH2 + 3-methylbut-2-enoyl-CoA  (intracellular)
   Genes: MDS_2688
   KEGG R04095

8. (2S,3S)-3-Hydroxy-2-methylbutanoyl-CoA hydro-liase (MNXR1873_i), EC 4.2.1.17
   H2O + 2-methylbut-2-enoyl-CoA <-> (2S,3S)-3-hydroxy-2-methylbutanoyl-CoA(4-)  (intracellular)
   Genes: MDS_1633 or MDS_2116 or MDS_2222 or MDS_2614 or MDS_2861
   KEGG R04204

9. (2S,3S)-3-hydroxy-2-methylbutanoyl-CoA:NAD+ oxidoreductase (MNXR2909_i), EC 1.1.1.178, 1.1.1.35
   H(+) + NADH(2-) + 2-methylacetoacetyl-CoA(4-) <-> (2S,3S)-3-hydroxy-2-methylbutanoyl-CoA(4-) + NAD(+)  (intracellular)
   Genes: MDS_1633 or MDS_2116
   KEGG R04203

10. enzyme N6-(dihydrolipoyl)lysine:NAD+ oxidoreductase (MNXR60456_i), EC 1.8.1.4
   H(+) + NADH(2-) + Enzyme N6-(lipoyl)lysine <-> dihydrolipoylprotein + NAD(+)  (intracellular)
   Genes: MDS_1155 or MDS_2262 or MDS_2260 or MDS_2261 or MDS_0648 or MDS_0649
   KEGG R07618

11. (S)-2-methylbutanoyl-CoA:enzyme N6-(dihydrolipoyl)lysine S-(2-methylbutanoyl)transferase (MNXR59455_i), EC 2.3.1.168
   dihydrolipoylprotein + 2-methylbutanoyl-CoA <-> CoA + [Dihydrolipoyllysine-residue (2-methylpropanoyl)transferase] S-(2-methylbutanoyl)dihydrolipoyllysine  (intracellular)
   Genes: MDS_1155 or MDS_2262
   KEGG R03174

12. R07604 (MNXR60448_i), EC 1.2.4.4
   H(+) + [Dihydrolipoyllysine-residue (2-methylpropanoyl)transferase] S-(2-methylbutanoyl)dihydrolipoyllysine + Thiamine diphosphate <-> 2-Methyl-1-hydroxybutyl-TPP + Enzyme N6-(lipoyl)lysine  (intracellular)
   Genes: MDS_1155 or MDS_2262
   KEGG R07604

13. R07603 (MNXR60447_i), EC 1.2.4.4
   2 H(+) + (S)-3-methyl-2-oxovalerate + Thiamine diphosphate <-> CO(2) + 2-Methyl-1-hydroxybutyl-TPP  (intracellular)
   Genes: MDS_1155 or MDS_2262
   KEGG R07603

14. (S)-Methylmalonate semialdehyde:NAD+ oxidoreductase (CoA-propanoylating) (MNXR3609_i), EC 1.2.1.27
   CoA + NAD(+) + (S)-methylmalonate semialdehyde <-> NADH(2-) + CO(2) + propionyl-CoA(4-)  (intracellular)
   Genes: MDS_1433 or MDS_4000
   KEGG R00935

15. (3R)-beta-leucine:NAD+ oxidoreductase(deaminating) (MNXR15507_i), EC 1.4.1.9
   H2O + (3R)-beta-leucine zwitterion + NAD(+) <-> H(+) + NADH(2-) + NH4(+) + 3-oxo-4-methylpentanoate  (intracellular)
   Genes: MDS_1783 or MDS_3545
   KEGG R03960

16. L-leucine:NAD+ oxidoreductase (deaminating) (MNXR5732_i), EC 1.4.1.9
   H(+) + NADH(2-) + NH4(+) + 4-methyl-2-oxopentanoate <-> L-leucine zwitterion + H2O + NAD(+)  (intracellular)
   Genes: MDS_1783 or MDS_3545 or MDS_0651
   KEGG R01088

17. L-Leucine:2-oxoglutarate aminotransferase (MNXR31792_i), EC 2.6.1.42, 2.6.1.6, 2.6.1.67
   4-methyl-2-oxopentanoate + L-glutamate <-> L-leucine zwitterion + 2-oxoglutarate  (intracellular)
   Genes: MDS_0651 or MDS_1783 or MDS_3545 or MetaCyc_GIWS_652_MONOMER
   KEGG R01090

18. L-Valine:2-oxoglutarate aminotransferase (MNXR32586_i), EC 2.6.1.42, 2.6.1.6
   3-methyl-2-oxobutanoate + L-glutamate <-> L-valine zwitterion + 2-oxoglutarate  (intracellular)
   Genes: MDS_0651 or MDS_1783 or MDS_2241 or MDS_3545 or MetaCyc_GIWS_652_MONOMER
   KEGG R01214

19. L-Isoleucine:2-oxoglutarate aminotransferase (MNXR31743_i), EC 2.6.1.42, 2.6.1.67
   2-oxoglutarate + L-isoleucine zwitterion <-> (S)-3-methyl-2-oxovalerate + L-glutamate  (intracellular)
   Genes: MDS_0651 or MDS_1783 or MDS_3545 or MetaCyc_GIWS_652_MONOMER
   KEGG R02199

20. L-Isoleucine:oxygen oxidoreductase (deaminating) (MNXR5949_i), EC 1.4.3.2
   H2O + L-isoleucine zwitterion + dioxygen <-> NH4(+) + hydrogen peroxide + (S)-3-methyl-2-oxovalerate  (intracellular)
   Genes: MDS_0651
   KEGG R02197

21. L-Valine:NAD+ oxidoreductase(deaminating) (MNXR14818_i), EC 1.4.1.23, 1.4.1.9
   H(+) + NADH(2-) + NH4(+) + 3-methyl-2-oxobutanoate <-> L-valine zwitterion + H2O + NAD(+)  (intracellular)
   Genes: MDS_1783 or MDS_3545 or MDS_0651 or MDS_2241
   KEGG R01434

22. 3-Hydroxy-2-methylpropanoate:NAD+ oxidoreductase (MNXR2960_i), EC 1.1.1.31, 1.1.1.35
   3-hydroxy-2-isobutyrate + NAD(+) <-> H(+) + NADH(2-) + (S)-methylmalonate semialdehyde  (intracellular)
   Genes: MDS_1633 or MDS_2116 or MetaCyc_GIWS_1441_MONOMER or MetaCyc_GIWS_1725_MONOMER or MetaCyc_GIWS_3543_MONOMER
   KEGG R05066

23. L-Alanine:3-oxopropanoate aminotransferase (MNXR6030_i), EC 2.6.1.18
   L-alanine zwitterion + (S)-methylmalonate semialdehyde <-> (S)-3-aminoisobutyric acid zwitterion + pyruvate  (intracellular)
   Genes: MDS_4001
   KEGG R04187

24. L-3-amino-isobutanoate:2-oxoglutarate aminotransferase (MNXR30457_i), EC 2.6.1.22
   2-oxoglutarate + (S)-3-aminoisobutyric acid zwitterion <-> L-glutamate + (S)-methylmalonate semialdehyde  (intracellular)
   Genes: MetaCyc_GIWS_287_MONOMER
   KEGG R04188

25. (S)-3-Hydroxyisobutyryl-CoA hydro-lyase (MNXR32870_i), EC 4.2.1.17
   H2O + methacrylyl-CoA <-> (S)-3-hydroxyisobutyryl-CoA  (intracellular)
   Genes: MDS_1633 or MDS_2116 or MDS_2222 or MDS_2614 or MDS_2861
   KEGG R04224

26. 2-methylpropanoyl-CoA:(acceptor) 2,3-oxidoreductase (MNXR59384_i), EC 1.3.8.1, 1.3.8.7, 1.3.99.-, 1.3.99.12
   AH2 + methacrylyl-CoA <-> isobutyryl-CoA + an oxidized electron acceptor  (intracellular)
   Genes: MDS_0639
   KEGG R02661

27. (S)-2-methylbutanoyl-CoA:acceptor 2,3-oxidoreductase (MNXR57763_i), EC 1.3.8.1, 1.3.8.7, 1.3.99.12, 1.3.99.2, 1.3.99.3
   AH2 + 2-methylbut-2-enoyl-CoA <-> 2-methylbutanoyl-CoA + an oxidized electron acceptor  (intracellular)
   Genes: MDS_0639
   KEGG R03172

Genes: MDS_1155, MDS_2262, MDS_2260, MDS_2261, MDS_0648, MDS_0649, MDS_0849, MDS_1190, MDS_2115, MDS_2683, MDS_3526, MDS_3963, MDS_4125, MDS_2692, MDS_3401, MetaCyc_GIWS_2725_MONOMER, MetaCyc_GIWS_3452_MONOMER, MDS_1191, MDS_1192, MDS_1783, MDS_3545, MDS_2690, MDS_2689, MDS_2691, MDS_1633, MDS_2116, MDS_2222, MDS_2614, MDS_2861, MDS_2688, MDS_0651, MDS_2241, MetaCyc_GIWS_652_MONOMER, MetaCyc_GIWS_1441_MONOMER, MetaCyc_GIWS_1725_MONOMER, MetaCyc_GIWS_3543_MONOMER, MDS_1433, MDS_4000, MDS_4001, MDS_0639, MetaCyc_GIWS_287_MONOMER